Path2Models BMID000000141977: Novobiocin biosynthesis
Organism: Xylella fastidiosa (strain 9a5c)
2 reactions and 3 genes.
The model assigns no subsystems; reactions are grouped by the KEGG pathway of their KEGG reaction, so a group may be only a fragment of its pathway. Arrows are two-way because the pipeline did not curate directions.

1. L-tyrosine:2-oxoglutarate aminotransferase, EC 2.6.1.1, 2.6.1.5, 2.6.1.57, 2.6.1.9
   2-oxoglutarate + L-tyrosine zwitterion ⇌ 3-(4-hydroxyphenyl)pyruvate + L-glutamate  (intracellular)
   Genes: XF2218 or XF0036
   KEGG R00734

2. Prephenate:NAD+ oxidoreductase(decarboxylating), EC 1.3.1.12, 1.3.1.43, 1.3.1.52
   prephenate + NAD(+) ⇌ NADH(2-) + CO(2) + 3-(4-hydroxyphenyl)pyruvate  (intracellular)
   Genes: XF2338
   KEGG R01728

Genes: XF2218, XF0036, XF2338